Alternate Carbon Metabolism in an organism or community that the file does not name
Subsystem of 638_or_mb1_mdr_rdr_dp_mb2_lib_bz_fix (JorgeAEP/JorgeEspejel_MasterThesis), a genome-scale metabolic model of an organism or community that the file does not name. It holds 112 reactions and 107 genes.
The model file names no subsystems; reactions are grouped by the subsystem or pathway that their identifiers have in BiGG, VMH, KEGG or MetaCyc, so a group may be only a fragment of its pathway.

1. Arbutin 6-phosphate glucohydrolase, EC 3.2.1.86
   Arbutin 6-phosphate + H2O -> D-Glucose 6-phosphate + Hydroquinone  (cytosol)
   Genes: PIEJJB_03529

2. Phosphoglucomutase, EC 5.4.2.2, 5.4.2.5, 5.4.2.8
   D-Glucose 1-phosphate <-> D-Glucose 6-phosphate  (cytosol)
   Genes: PIEJJB_01821 or PIEJJB_02523

3. Alpha,alpha-trehalose-phosphate synthase (UDP-forming), EC 2.4.1.15
   D-Glucose 6-phosphate + UDPglucose -> H+ + Alpha,alpha'-Trehalose 6-phosphate + UDP  (cytosol)
   Genes: PIEJJB_01331

4. Trehalose-6-phosphate hydrolase, EC 3.2.1.122, 3.2.1.93
   H2O + Alpha,alpha'-Trehalose 6-phosphate -> D-Glucose 6-phosphate + D-Glucose  (cytosol)
   Genes: PIEJJB_00900

5. Xylose isomerase, EC 5.3.1.5
   D-Glucose <-> D-Fructose  (cytosol)
   Genes: PIEJJB_01367

6. Hexokinase (D-fructose:ATP), EC 2.7.1.1, 2.7.1.4
   ATP + D-Fructose -> ADP + D-Fructose 6-phosphate + H+  (cytosol)
   Genes: PIEJJB_01083

7. D-fructose 6-phosphate phosphatase
   D-Fructose 6-phosphate + H2O -> D-Fructose + Phosphate  (cytosol)
   Genes: PIEJJB_01430 or PIEJJB_02531 or PIEJJB_02742

8. Mannose-6-phosphate isomerase, EC 5.3.1.8
   D-Mannose 6-phosphate <-> D-Fructose 6-phosphate  (cytosol)
   Genes: PIEJJB_03422 or PIEJJB_03423

9. Sorbitol-6-phosphate dehydrogenase, EC 1.1.1.140
   NAD+ + D-Sorbitol 6-phosphate <-> D-Fructose 6-phosphate + H+ + NADH  (cytosol)

10. Trehalose-phosphatase, EC 3.1.3.12
   H2O + Alpha,alpha'-Trehalose 6-phosphate -> Phosphate + Trehalose  (cytosol)
   Genes: PIEJJB_01332

11. Maltose trehalose isomerase, EC 5.4.99.16
   Trehalose <-> Maltose  (cytosol)
   Genes: PIEJJB_00933 or PIEJJB_02417

12. Amylomaltase (maltotriose), EC 2.4.1.25
   Maltose + Maltotriose -> D-Glucose + Maltotetraose  (cytosol)
   Genes: PIEJJB_03631

13. Amylomaltase (maltotetraose), EC 2.4.1.25
   Maltose + Maltotetraose -> D-Glucose + Maltopentaose  (cytosol)
   Genes: PIEJJB_03631

14. Amylomaltase (maltopentaose), EC 2.4.1.25
   Maltose + Maltopentaose -> D-Glucose + Maltohexaose  (cytosol)
   Genes: PIEJJB_03631

15. Amylomaltase (maltohexaose), EC 2.4.1.25
   Maltose + Maltohexaose -> D-Glucose + Maltoheptaose  (cytosol)
   Genes: PIEJJB_03631

16. Maltodextrin glucosidase (maltoheptaose), EC 3.2.1.20
   H2O + Maltoheptaose -> D-Glucose + Maltohexaose  (cytosol)
   Genes: PIEJJB_00731

17. Maltodextrin glucosidase (maltohexaose), EC 3.2.1.20
   H2O + Maltohexaose -> D-Glucose + Maltopentaose  (cytosol)
   Genes: PIEJJB_00731

18. Maltodextrin glucosidase (maltopentaose), EC 3.2.1.20, 3.2.1.74
   H2O + Maltopentaose -> D-Glucose + Maltotetraose  (cytosol)
   Genes: PIEJJB_00731

19. Maltodextrin glucosidase (maltotetraose)
   H2O + Maltotetraose -> D-Glucose + Maltotriose  (cytosol)
   Genes: PIEJJB_00190 or PIEJJB_00731

20. Maltodextrin glucosidase (maltotriose), EC 3.2.1.20
   H2O + Maltotriose -> D-Glucose + Maltose  (cytosol)
   Genes: PIEJJB_00190 or PIEJJB_00731

21. TREP
   Phosphate + Trehalose -> D-Glucose 1-phosphate + D-Glucose  (cytosol)
   Genes: PIEJJB_01820

22. N-acetylmuramate 6-phosphate hydrolase, EC 4.2.1.126
   N-acetylmuramate 6-phosphate + H2O -> N-Acetyl-D-glucosamine 6-phosphate + D-Lactate  (cytosol)

23. N-acetylmannosamine 6-phosphate epimerase, EC 5.1.3.9
   N-Acetyl-D-mannosamine 6-phosphate <-> N-Acetyl-D-glucosamine 6-phosphate  (cytosol)

24. Alcohol dehydrogenase (glycerol), EC 1.1.1.21, 1.1.1.72
   D-Glyceraldehyde + H+ + NADH <-> Glycerol + NAD+  (cytosol)
   Genes: PIEJJB_00992 or PIEJJB_01607

25. Glycerol kinase, EC 2.7.1.30
   ATP + Glycerol -> ADP + Glycerol 3-phosphate + H+  (cytosol)
   Genes: PIEJJB_01498

26. Glycerol-3-phosphatase, EC 3.1.3.2, 3.1.3.21
   Glycerol 3-phosphate + H2O -> Glycerol + Phosphate  (cytosol)
   Genes: PIEJJB_00005 or PIEJJB_02614 or PIEJJB_02742

27. Aldehyde dehydrogenase (phenylacetaldehyde, NAD), EC 1.2.1.39, 1.2.1.5
   H2O + NAD+ + Phenylacetaldehyde <-> 2 H+ + NADH + Phenylacetic acid  (cytosol)
   Genes: PIEJJB_03508

28. Aldehyde dehydrogenase (butanal, NAD)
   Butanal + H2O + NAD+ -> Butyrate (n-C4:0) + 2 H+ + NADH  (cytosol)

29. Acetyl-CoA:butyrate-CoA transferase, EC 2.8.3.8
   Acetyl-CoA + Butyrate (n-C4:0) -> Acetate + Butanoyl-CoA  (cytosol)

30. Allantoate amidohydrolase, EC 3.5.3.9
   Allantoate + 2 H2O + 2 H+ -> CO2 + 2 Ammonium + (-)-Ureidoglycolate  (cytosol)
   Genes: PIEJJB_03271

31. Altronate hydrolase, EC 4.2.1.7
   D-Altronate -> 2-Dehydro-3-deoxy-D-gluconate + H2O  (cytosol)
   Genes: PIEJJB_01506

32. 2-dehydro-3-deoxygluconokinase, EC 2.7.1.178, 2.7.1.45
   2-Dehydro-3-deoxy-D-gluconate + ATP -> 2-Dehydro-3-deoxy-D-gluconate 6-phosphate + ADP + H+  (cytosol)
   Genes: PIEJJB_02809

33. N-acetyl-D-mannosamine kinase, EC 2.7.1.60
   N-Acetyl-D-mannosamine + ATP -> N-Acetyl-D-mannosamine 6-phosphate + ADP + H+  (cytosol)
   Genes: PIEJJB_01366 or PIEJJB_02504

34. L-arabinose isomerase, EC 5.3.1.4, 5.3.1.5
   L-Arabinose <-> L-Ribulose  (cytosol)
   Genes: PIEJJB_02885

35. L-ribulokinase (L-ribulose), EC 2.7.1.16
   ATP + L-Ribulose -> ADP + H+ + L-Ribulose 5-phosphate  (cytosol)
   Genes: PIEJJB_02883

36. L-ribulose-phosphate 4-epimerase, EC 5.1.3.4
   L-Ribulose 5-phosphate <-> D-Xylulose 5-phosphate  (cytosol)
   Genes: PIEJJB_02884

37. L-ascorbate 6-phosphate lactonase, EC 3.1.1.-
   L-ascorbate-6-phosphate + H2O -> 3-keto-L-gulonate-6-phosphate + H+  (cytosol)

38. 3-keto-L-gulonate 6-phosphate decarboxylase, EC 4.1.1.85
   3-keto-L-gulonate-6-phosphate + H+ -> CO2 + L-Xylulose 5-phosphate  (cytosol)

39. L-xylulose 5-phosphate 3-epimerase, EC 5.-.-.-, 5.1.3.22
   L-Xylulose 5-phosphate -> L-Ribulose 5-phosphate  (cytosol)

40. 6-phospho-beta-glucosidase
   H2O + 6-Phospho-beta-D-glucosyl-(1,4)-D-glucose -> D-Glucose 6-phosphate + D-Glucose  (cytosol)
   Genes: PIEJJB_03529

41. 3,5-cyclic-nucleotide phosphodiesterase
   H2O + Cyclic diguanosine monophosphate -> H+ + 5-Phosphoguanylyl(3->5)guanosine  (cytosol)
   Genes: PIEJJB_00100 or PIEJJB_00445 or PIEJJB_01316 or PIEJJB_01483 or PIEJJB_01561 or PIEJJB_01961 or PIEJJB_02583 or PIEJJB_03244 or PIEJJB_03566

42. Diacetylchitobiose-6-phosphate hydrolase
   Diacetylchitobiose-6-phosphate + H2O -> N-Acetyl-D-glucosamine 6-phosphate + N-Acetyl-D-glucosamine  (cytosol)
   Genes: PIEJJB_03426

43. 2,4-dihydroxyhept-2-ene-1,7-dioic acid aldolase, EC 4.1.2.52
   2,4-Dihydroxyhept-2-enedioate -> Pyruvate + Succinic semialdehyde  (cytosol)

44. 2-dehydro-3-deoxy-6-phosphogalactonate aldolase, EC 4.1.2.21, 4.1.2.55
   2-Dehydro-3-deoxy-D-galactonate 6-phosphate <-> Glyceraldehyde 3-phosphate + Pyruvate  (cytosol)

45. Tagatose-bisphosphate aldolase, EC 4.1.2.40
   D-Tagatose 1,6-biphosphate <-> Dihydroxyacetone phosphate + Glyceraldehyde 3-phosphate  (cytosol)

46. Alkaline phosphatase, EC 3.1.3.1, 3.1.3.2
   Dihydroxyacetone phosphate + H2O -> Dihydroxyacetone + Phosphate  (cytosol)
   Genes: PIEJJB_02138 or PIEJJB_02774

47. Dihydroxyacetone phosphotransferase, EC 2.7.1.121
   Dihydroxyacetone + Phosphoenolpyruvate -> Dihydroxyacetone phosphate + Pyruvate  (cytosol)
   Genes: (PIEJJB_00134 and PIEJJB_00135) or (PIEJJB_00134 and PIEJJB_01925 and PIEJJB_03692 and PIEJJB_03693 and PIEJJB_03694)

48. L-fuculose 1-phosphate aldolase, EC 4.1.2.17
   L-Fuculose 1-phosphate <-> Dihydroxyacetone phosphate + L-Lactaldehyde  (cytosol)
   Genes: PIEJJB_00505

49. Rhamnulose-1-phosphate aldolase, EC 4.1.2.19
   L-Rhamnulose 1-phosphate <-> Dihydroxyacetone phosphate + L-Lactaldehyde  (cytosol)

50. Lactaldehyde dehydrogenase, EC 1.2.1.22
   H2O + L-Lactaldehyde + NAD+ -> 2 H+ + L-Lactate + NADH  (cytosol)
   Genes: PIEJJB_03508

51. Lacaldehyde reductase (S-propane-1,2-diol forming), EC 1.1.1.77
   H+ + L-Lactaldehyde + NADH <-> (S)-Propane-1,2-diol + NAD+  (cytosol)
   Genes: PIEJJB_00192

52. Methylisocitrate lyase, EC 4.1.3.30
   Methylisocitrate <-> Pyruvate + Succinate  (cytosol)
   Genes: PIEJJB_00448 or PIEJJB_02321

53. 2,5-diketo-D-gluconate reductase
   2,5-diketo-D-gluconate + H+ + NADPH -> 2-Dehydro-L-gulonate + NADP+  (cytosol)
   Genes: PIEJJB_03356

54. 2-Dehydro-L-gulonate reductase to gluconate (NADPH)
   2-Dehydro-L-gulonate + H+ + NADPH -> D-Gluconate + NADP+  (cytosol)

55. 5-keto-D-gluconate 5-reductase
   D-Gluconate + NAD+ <-> 5-Dehydro-D-gluconate + H+ + NADH  (cytosol)
   Genes: PIEJJB_00509

56. Gluconokinase, EC 2.7.1.12
   ATP + D-Gluconate -> 6-Phospho-D-gluconate + ADP + H+  (cytosol)
   Genes: PIEJJB_02514

57. Deoxyribose-phosphate aldolase, EC 4.1.2.4
   2-Deoxy-D-ribose 5-phosphate -> Acetaldehyde + Glyceraldehyde 3-phosphate  (cytosol)
   Genes: PIEJJB_01017

58. Aldehyde dehydrogenase (acetaldehyde, NAD), EC 1.2.1.3, 1.2.1.5
   Acetaldehyde + H2O + NAD+ -> Acetate + 2 H+ + NADH  (cytosol)
   Genes: PIEJJB_03508

59. Aldehyde dehydrogenase (acetaldehyde, NADP), EC 1.2.1.-, 1.2.1.4, 1.2.1.5
   Acetaldehyde + H2O + NADP+ -> Acetate + 2 H+ + NADPH  (cytosol)
   Genes: PIEJJB_00814 or PIEJJB_03508

60. D-fructose 1-phosphate phosphatase
   D-Fructose 1-phosphate + H2O -> D-Fructose + Phosphate  (cytosol)
   Genes: PIEJJB_01430 or PIEJJB_02531 or PIEJJB_02742

61. Beta-fructofuranosidase, EC 3.2.1.26
   H2O + Sucrose 6-phosphate -> D-Fructose + D-Glucose 6-phosphate  (cytosol)
   Genes: PIEJJB_03290

62. Fructose-1-phosphate kinase, EC 2.7.1.56
   ATP + D-Fructose 1-phosphate -> ADP + D-Fructose 1,6-bisphosphate + H+  (cytosol)
   Genes: PIEJJB_00138 or PIEJJB_01930

63. Glucosamine-6-phosphate deaminase, EC 3.5.99.6
   D-Glucosamine 6-phosphate + H2O -> D-Fructose 6-phosphate + Ammonium  (cytosol)
   Genes: PIEJJB_02499

64. Galactonate dehydratase, EC 4.2.1.140, 4.2.1.6
   D-Galactonate -> 2-Dehydro-3-deoxy-D-galactonate + H2O  (cytosol)

65. 2-dehydro-3-deoxygalactonokinase, EC 2.7.1.178, 2.7.1.58
   2-Dehydro-3-deoxy-D-galactonate + ATP -> 2-Dehydro-3-deoxy-D-galactonate 6-phosphate + ADP + H+  (cytosol)

66. A-galactosidase (melibiose), EC 3.2.1.22
   H2O + Melibiose -> D-Galactose + D-Glucose  (cytosol)
   Genes: PIEJJB_00731 or PIEJJB_00939

67. Galactokinase, EC 2.7.1.6
   ATP + D-Galactose <-> ADP + Alpha-D-Galactose 1-phosphate + H+  (cytosol)
   Genes: PIEJJB_01240 or PIEJJB_03186

68. Galactitol-1-phosphate dehydrogenase, EC 1.1.1.251
   Galactitol 1-phosphate + NAD+ <-> H+ + NADH + D-Tagatose 6-phosphate  (cytosol)
   Genes: PIEJJB_01926

69. Phosphofructokinase, EC 2.7.1.11, 2.7.1.144, 2.7.1.56
   ATP + D-Tagatose 6-phosphate -> ADP + H+ + D-Tagatose 1,6-biphosphate  (cytosol)
   Genes: PIEJJB_00138

70. Glucuronate isomerase (D-glucuronate), EC 5.3.1.12
   D-Glucuronate <-> D-Fructuronate  (cytosol)
   Genes: PIEJJB_00796

71. Glucuronate isomerase (D-galacturonate), EC 5.3.1.12
   D-Galacturonate <-> D-Tagaturonate  (cytosol)
   Genes: PIEJJB_00796

72. Tagaturonate reductase, EC 1.1.1.58
   D-Altronate + NAD+ <-> H+ + NADH + D-Tagaturonate  (cytosol)
   Genes: PIEJJB_00797

73. 3-phosphohydroxypyruvate phosphatase
   3-Phosphohydroxypyruvate + H2O -> Hydroxypyruvate + Phosphate  (cytosol)
   Genes: PIEJJB_00403

74. Hydroxypyruvate reductase (NADH), EC 1.1.1.26, 1.1.1.29, 1.1.1.81
   H+ + Hydroxypyruvate + NADH -> (R)-Glycerate + NAD+  (cytosol)
   Genes: PIEJJB_00837 or PIEJJB_02363

75. Ketoinositol reductase
   2-Inosose + H+ + NADPH -> Myo-Inositol + NADP+  (cytosol)
   Genes: PIEJJB_01504

76. B-galactosidase, EC 3.2.1.108, 3.2.1.23
   H2O + Lactose -> D-Galactose + D-Glucose  (cytosol)
   Genes: PIEJJB_00444

77. B-galactosidase, EC 3.2.1.108, 3.2.1.23
   H2O + Lactose -> D-Galactose + D-Glucose  (periplasm)
   Genes: PIEJJB_00426

78. 3-Methylbutanoyl-CoA:(acceptor) 2,3-oxidoreductase, EC 1.3.8.4, 1.3.8.7, 1.3.99.10
   FAD + Isovaleryl-CoA <-> FADH2 + 3-Methylbut-2-enoyl-CoA  (cytosol)

79. 2-Oxobutanoate formate lyase, EC 2.3.1.54
   2-Oxobutanoate + CoA -> Formate + Propanoyl-CoA  (cytosol)
   Genes: PIEJJB_00397 or PIEJJB_00398 or (PIEJJB_00397 and PIEJJB_00398)

80. 2-methylcitrate synthase, EC 2.3.3.5
   H2O + Oxaloacetate + Propanoyl-CoA -> 2-Methylcitrate + CoA + H+  (cytosol)
   Genes: PIEJJB_00449

81. 2-methylcitrate dehydratase, EC 4.2.1.79
   2-Methylcitrate -> Cis-2-Methylaconitate + H2O  (cytosol)
   Genes: PIEJJB_00447

82. 2-methylisocitrate dehydratase, EC 4.2.1.99
   Cis-2-Methylaconitate + H2O <-> Methylisocitrate  (cytosol)
   Genes: PIEJJB_00405

83. Phosphate acetyltransferase, EC 2.3.1.222, 2.3.1.8
   Phosphate + Propanoyl-CoA -> CoA + Propanoyl phosphate  (cytosol)
   Genes: PIEJJB_03080

84. Propionate kinase, EC 2.7.2.15
   ADP + Propanoyl phosphate <-> ATP + Propionate (n-C3:0)  (cytosol)
   Genes: PIEJJB_01332 or PIEJJB_03079

85. 2-oxopent-4-enoate hydratase, EC 4.2.1.80
   H2O + 2-Oxopent-4-enoate -> 4-Hydroxy-2-oxopentanoate  (cytosol)

86. 4-hydroxy-2-oxopentanoate aldolase, EC 4.1.2.n4, 4.1.3.39
   4-Hydroxy-2-oxopentanoate -> Acetaldehyde + Pyruvate  (cytosol)

87. Oxalyl-CoA decarboxylase, EC 4.1.1.8
   H+ + Oxalyl-CoA -> CO2 + Formyl-CoA(4-)  (cytosol)

88. Ring 1,2-phenylacetyl-CoA epoxidase (NADPH)
   H+ + NADPH + O2 + Phenylacetyl-CoA -> H2O + NADP+ + Ring 1,2-epoxyphenylacetyl-CoA  (cytosol)

89. Ring 1,2-epoxyphenylacetyl-CoA isomerase (oxepin-CoA forming)
   Ring 1,2-epoxyphenylacetyl-CoA <-> 2-oxepin-2(3H)-ylideneacetyl-CoA  (cytosol)

90. Oxepin-CoA hydrolase/ 3-oxo-5,6-dehydrosuberyl-CoA semialdehyde dehydrogenase (NADP+)
   2-oxepin-2(3H)-ylideneacetyl-CoA + 2 H2O + NADP+ -> 3-oxo-5,6-dehydrosuberyl-CoA + 2 H+ + NADPH  (cytosol)
   Genes: PIEJJB_00095

91. 3-oxo-5,6-dehydrosuberyl-CoA thiolase, EC 2.3.1.223
   3-oxo-5,6-dehydrosuberyl-CoA + CoA -> 2,3-dehydroadipyl-CoA + Acetyl-CoA  (cytosol)
   Genes: PIEJJB_00395

92. 2,3-dehydroadipyl-CoA hydratase, EC 4.2.1.17
   2,3-dehydroadipyl-CoA + H2O <-> (3S)-3-Hydroxyadipyl-CoA  (cytosol)
   Genes: PIEJJB_00396 or PIEJJB_02273

93. 3-hydroxyadipyl-CoA dehydrogenase (NAD+), EC 1.1.1.157, 1.1.1.35
   (3S)-3-Hydroxyadipyl-CoA + NAD+ <-> H+ + NADH + 3-Oxoadipyl-CoA  (cytosol)

94. Acetyl-CoA:hexanoate-CoA transferase, EC 2.8.3.8
   Acetyl-CoA + Hexanoate (n-C6:0) -> Acetate + Hexanoyl-CoA (n-C6:0CoA)  (cytosol)

95. Phosphoglycolate phosphatase, EC 3.1.3.18
   2-Phosphoglycolate + H2O -> Glycolate + Phosphate  (cytosol)
   Genes: PIEJJB_00866 or PIEJJB_03689

96. Glycolate oxidase
   Glycolate + Ubiquinone-8 -> Glyoxylate + Ubiquinol-8  (cytosol)
   Genes: PIEJJB_02095

97. Glycolate oxidase
   Glycolate + Menaquinone 8 -> Glyoxylate + Menaquinol 8  (cytosol)
   Genes: PIEJJB_01397 or PIEJJB_02095

98. Glycolate oxidase
   2-Demethylmenaquinone 8 + Glycolate -> 2-Demethylmenaquinol 8 + Glyoxylate  (cytosol)
   Genes: PIEJJB_02095

99. Phosphomannomutase, EC 5.4.2.8
   D-Mannose 1-phosphate <-> D-Mannose 6-phosphate  (cytosol)
   Genes: PIEJJB_01015 or PIEJJB_03265 or PIEJJB_03438

100. Mannose 6-phosphate phosphatase
   H2O + D-Mannose 6-phosphate -> D-Mannose + Phosphate  (cytosol)
   Genes: PIEJJB_02531 or PIEJJB_02742

101. Phosphopentomutase, EC 5.4.2.2, 5.4.2.7
   Alpha-D-Ribose 1-phosphate <-> Alpha-D-Ribose 5-phosphate  (cytosol)

102. Ribose 5-phosphate phosphatase
   H2O + Alpha-D-Ribose 5-phosphate -> Phosphate + D-Ribose  (cytosol)
   Genes: PIEJJB_01430 or PIEJJB_02531 or PIEJJB_02614 or PIEJJB_02742

103. Ribokinase, EC 2.7.1.15
   ATP + D-Ribose -> ADP + H+ + Alpha-D-Ribose 5-phosphate  (cytosol)
   Genes: PIEJJB_00721 or PIEJJB_03573

104. L-rhamnose isomerase, EC 5.3.1.14
   L-Rhamnose <-> L-Rhamnulose  (cytosol)
   Genes: PIEJJB_00507

105. Rhamnulokinase, EC 2.7.1.5
   ATP + L-Rhamnulose -> ADP + H+ + L-Rhamnulose 1-phosphate  (cytosol)
   Genes: PIEJJB_00506

106. Ribulose-5-Phosphate Phosphatase
   H2O + D-Ribulose 5-phosphate -> Phosphate + D-Ribulose  (cytosol)
   Genes: PIEJJB_01430

107. Sucrose hydrolyzing enzyme, EC 2.4.1.10, 2.4.1.4, 2.4.1.9, 3.2.1.10, 3.2.1.20, 3.2.1.26, 3.2.1.48
   H2O + Sucrose -> D-Fructose + D-Glucose  (cytosol)
   Genes: PIEJJB_03290

108. D Tagatose 1 phosphate kinase
   ATP + D-Tagatose-1-phosphate -> ADP + H+ + D-Tagatose 1,6-biphosphate  (cytosol)
   Genes: PIEJJB_00138

109. Taurine dioxygenase, EC 1.14.11.17
   2-Oxoglutarate + O2 + Taurine -> Aminoacetaldehyde + CO2 + H+ + Sulfite + Succinate  (cytosol)
   Genes: PIEJJB_02270

110. UDPglucose 4-epimerase, EC 5.1.3.2
   UDPglucose <-> UDPgalactose  (cytosol)
   Genes: PIEJJB_01499 or PIEJJB_02075 or PIEJJB_02115 or PIEJJB_02712 or PIEJJB_03216 or PIEJJB_03381 or PIEJJB_03394

111. Xylose isomerase, EC 5.3.1.5
   D-Xylose <-> D-Xylulose  (cytosol)
   Genes: PIEJJB_01367

112. Xylulokinase, EC 2.7.1.17
   ATP + D-Xylulose -> ADP + H+ + D-Xylulose 5-phosphate  (cytosol)
   Genes: PIEJJB_01368